141 (SBRG/bigg_models): Arginine and Proline Metabolism
Organism: an organism or community that the file does not name
41 reactions and 39 genes.

- N2-Acetyl-L-ornithine + H2O => Acetate + Ornithine in the cytosol. Acetylornithine deacetylase (EC 3.5.1.14, 3.5.1.16), encoded by ECOK1_4429.
- Ornithine + Carbamoyl phosphate <=> Phosphate + H+ + L-Citrulline in the cytosol. Ornithine carbamoyltransferase (EC 2.1.3.3), encoded by ECOK1_4771 or ECOK1_4771.
- L-Aspartate + ATP + L-Citrulline => N(omega)-(L-Arginino)succinate + H+ + Diphosphate + AMP in the cytosol. Argininosuccinate synthase (EC 6.3.4.5), encoded by ECOK1_3593.
- N(omega)-(L-Arginino)succinate <=> L-Arginine + Fumarate in the cytosol. Argininosuccinate lyase (EC 4.3.2.1), encoded by ECOK1_4432.
- H+ + L-Arginine => CO2 + Agmatine in the cytosol. Arginine decarboxylase (EC 4.1.1.19), encoded by adiA.
- Agmatine + H2O => Putrescine + Urea in the cytosol. Agmatinase (EC 3.5.3.11), encoded by ECOK1_3325.
- Putrescine + 2-Oxoglutarate => L-Glutamate + 4-Aminobutanal in the cytosol. Putrescine Transaminase (EC 2.6.1.29, 2.6.1.82), encoded by ECOK1_3505.
- NAD+ + 4-Aminobutanal + H2O => NADH + 4-Aminobutanoate + 2 H+ in the cytosol. Aminobutyraldehyde dehydrogenase (EC 1.2.1.-, 1.2.1.19, 1.2.1.3), encoded by ECOK1_1607.
- 4-Aminobutanoate + 2-Oxoglutarate => Succinic semialdehyde + L-Glutamate in the cytosol. 4-aminobutyrate transaminase (EC 2.6.1.19), encoded by ECOK1_3028.
- L-Glutamate + Acetyl-CoA => N-Acetyl-L-glutamate + CoA + H+ in the cytosol. N-acetylglutamate synthase (EC 2.3.1.1), encoded by ECOK1_3222.
- N-Acetyl-L-glutamate + ATP => N-Acetyl-L-glutamyl 5-phosphate + ADP in the cytosol. Acetylglutamate kinase (EC 2.7.2.8), encoded by ECOK1_4431.
- N-Acetyl-L-glutamate 5-semialdehyde + NADP+ + Phosphate <=> NADPH + N-Acetyl-L-glutamyl 5-phosphate + H+ in the cytosol. N-acetyl-g-glutamyl-phosphate reductase (EC 1.2.1.38), encoded by ECOK1_4430.
- N2-Acetyl-L-ornithine + 2-Oxoglutarate <=> L-Glutamate + N-Acetyl-L-glutamate 5-semialdehyde in the cytosol. Acetylornithine transaminase (EC 2.6.1.11), encoded by ECOK1_1868 or ECOK1_3779.
- N-Acetyl-L-glutamate 5-semialdehyde + H2O => Acetate + L-Glutamate 5-semialdehyde in the cytosol. N-acetylornithine deacetylase, encoded by ECOK1_4429.
- L-Glutamate 5-semialdehyde => H+ + 1-Pyrroline-5-carboxylate + H2O in the cytosol. L-glutamate 5-semialdehyde dehydratase (spontaneous), spontaneous (no gene).
- NAD+ + 1-Pyrroline-5-carboxylate + 2 H2O => NADH + H+ + L-Glutamate in the cytosol. 1-pyrroline-5-carboxylate dehydrogenase (EC 1.2.1.88, 1.5.1.12), encoded by ECOK1_1066.
- ATP + L-Glutamate => L-Glutamate 5-phosphate + ADP in the cytosol. Glutamate 5-kinase (EC 2.7.2.11), encoded by ECOK1_0265.
- NADPH + L-Glutamate 5-phosphate + H+ => L-Glutamate 5-semialdehyde + Phosphate + NADP+ in the cytosol. Glutamate-5-semialdehyde dehydrogenase (EC 1.2.1.41), encoded by ECOK1_0266.
- L-Glutamate + 2-keto-4-methylthiobutyrate => 2-Oxoglutarate + L-Methionine in the cytosol. 2-keto-4-methylthiobutyrate transamination (EC 2.6.1.5, 2.6.1.57), encoded by ECOK1_4546.
- N2-Succinyl-L-ornithine + 2-Oxoglutarate => L-Glutamate + N2-Succinyl-L-glutamate 5-semialdehyde in the cytosol. Succinylornithine transaminase (EC 2.6.1.81), encoded by ECOK1_1868.
- NAD+ + H2O + N2-Succinyl-L-glutamate 5-semialdehyde => NADH + N2-Succinyl-L-glutamate + 2 H+ in the cytosol. Succinylglutamic semialdehyde dehydrogenase (EC 1.2.1.71), encoded by ECOK1_1866.
- N2-Succinyl-L-glutamate + H2O => L-Glutamate + Succinate in the cytosol. Succinylglutamate desuccinylase (EC 3.5.1.96), encoded by ECOK1_1864.
- 1-Pyrroline-5-carboxylate + NADPH + 2 H+ => NADP+ + L-Proline in the cytosol. Pyrroline-5-carboxylate reductase (EC 1.5.1.2), encoded by ECOK1_0365.
- FAD + L-Proline => 1-Pyrroline-5-carboxylate + H+ + FADH2 in the cytosol. Proline dehydrogenase (EC 1.5.-.-, 1.5.99.8), encoded by ECOK1_1066.
- Succinic semialdehyde + H+ + NADH <=> NAD+ + gamma-hydroxybutyrate in the cytosol. Gamma-hydroxybutyrate dehydrogenase (NADH) (EC 1.1.1.61), encoded by ECOK1_4346.
- Succinic semialdehyde + H2O + NAD+ => NADH + Succinate + 2 H+ in the cytosol. Succinate-semialdehyde dehydrogenase (NAD) (EC 1.2.1.16, 1.2.1.24), encoded by ECOK1_1672.
- Succinic semialdehyde + NADP+ + H2O => Succinate + NADPH + 2 H+ in the cytosol. Succinate-semialdehyde dehydrogenase (NADP) (EC 1.2.1.16, 1.2.1.79), encoded by ECOK1_3027 or ECOK1_1672.
- Putrescine + S-Adenosylmethioninamine => 5-Methylthioadenosine + Spermidine + H+ in the cytosol. Spermidine synthase (EC 2.5.1.16), encoded by ECOK1_0123.
- 5-Methylthioadenosine + H2O => Adenine + 5-Methylthio-D-ribose in the cytosol. Methylthioadenosine nucleosidase (EC 3.2.2.16, 3.2.2.9), encoded by ECOK1_0162.
- Spermidine + Reduced glutathione + ATP => Glutathionylspermidine + ADP + Phosphate + H+ in the cytosol. Glutathionylspermidine synthetase (EC 6.3.1.8, 6.3.1.9), encoded by ECOK1_3407.
- H2O + Glutathionylspermidine => Spermidine + Reduced glutathione in the cytosol. Glutathionylspermidine amidase (EC 3.5.1.-, 3.5.1.78), encoded by ECOK1_3407.
- Spermidine + Acetyl-CoA => N1-Acetylspermidine + CoA + H+ in the cytosol. Spermidine acetyltransferase (EC 2.3.1.57), encoded by ECOK1_1701.
- Spermidine + Acetyl-CoA => N8-Acetylspermidine + CoA + H+ in the cytosol. Spermidine acetyltransferase (N8) (EC 2.3.1.57, 2.6.1.29), encoded by ECOK1_1701.
- L-Arginine + Succinyl-CoA => N2-Succinyl-L-arginine + CoA + H+ in the cytosol. Arginine succinyltransferase (EC 2.3.1.109), encoded by ECOK1_1867.
- N2-Succinyl-L-arginine + 2 H+ + 2 H2O => CO2 + 2 Ammonium + N2-Succinyl-L-ornithine in the cytosol. Succinylarginine dihydrolase (EC 3.5.3.23), encoded by ECOK1_1865.
- Ornithine + H+ => Putrescine + CO2 in the cytosol. Ornithine Decarboxylase (EC 4.1.1.17), encoded by ECOK1_3354.
- S-Adenosyl-L-methionine + H+ => CO2 + S-Adenosylmethioninamine in the cytosol. Adenosylmethionine decarboxylase (EC 4.1.1.50), encoded by ECOK1_0122.
- 1,5-Diaminopentane + S-Adenosylmethioninamine => 5-Methylthioadenosine + N-3-aminopropyl-1,5-diaminopentane + H+ in the cytosol. Aminopropylcadaverine synthase (EC 2.5.1, 2.5.1.16), encoded by ECOK1_0123.
- H2O + L-Prolinylglycine => Glycine + L-Proline in the cytosol. Aminopeptidase (pro-gly), encoded by ECOK1_4777 or ECOK1_0260 or ECOK1_2871 or ECOK1_0999.
- L-Arginine + H+ => CO2 + Agmatine in the periplasm. Arginine decarboxylase (EC 4.1.1.19), encoded by ECOK1_3327.
- L-Glutamine + 2 ATP + Bicarbonate + H2O => L-Glutamate + Carbamoyl phosphate + 2 H+ + Phosphate + 2 ADP in the cytosol. Carbamoyl-phosphate synthase (glutamine-hydrolysing) (EC 6.3.5.5), encoded by ECOK1_0030 and ECOK1_0031.

Genes: ECOK1_3028, ECOK1_1607, ECOK1_4431, ECOK1_3222, ECOK1_4429, ECOK1_1868, ECOK1_3779, ECOK1_0122, ECOK1_3325, ECOK1_4430, ECOK1_4777, ECOK1_0260, ECOK1_2871, ECOK1_0999, ECOK1_0123, adiA, ECOK1_3327, ECOK1_4432, ECOK1_3593, ECOK1_1867, ECOK1_0030, ECOK1_0031, ECOK1_0266, ECOK1_4346, ECOK1_0265, ECOK1_3407, ECOK1_0162, ECOK1_4771, ECOK1_3354, ECOK1_1066, ECOK1_0365, ECOK1_3505, ECOK1_1865, ECOK1_1864, ECOK1_1866, ECOK1_1701, ECOK1_1672, ECOK1_3027, ECOK1_4546